One subsystem of 2702.484 (emmamglass/bacterialvaginosis_interactions), a genome-scale metabolic model of Gardnerella vaginalis: 3 reactions and 3 genes.
The model file names no subsystems; reactions are grouped by the subsystem or pathway that their identifiers have in BiGG, VMH, KEGG or MetaCyc, so a group may be only a fragment of its pathway.
Identifiers like gva:HMPREF0424_0902 are KEGG genes, often of other species, which seem to stand in for this genome's matching genes.

- D-fructose-6-phosphate + Glyceraldehyde3-phosphate <-> D-Xylulose5-phosphate + D-Erythrose4-phosphate in the cytosol. Transketolase, Putative (EC 2.2.1.1), encoded by gva:HMPREF0424_0902.
- Glycerone-phosphate + D-Erythrose4-phosphate <-> Sedoheptulose 1,7-bisphosphate in the cytosol. Sedoheptulose 1,7-Bisphosphate D-Glyceraldehyde-3-Phosphate-Lyase (EC 4.1.2.-, 4.1.2.13), encoded by gva:HMPREF0424_0114.
- 6-O-phosphonato-beta-D-fructofuranose + Phosphate -> H2O + Acetylphosphate + D-Erythrose4-phosphate in the cytosol. D-fructose-6-phosphate D-erythrose-4-phosphate-lyase (adding phosphate, acetyl-phosphate-forming) (EC 4.1.2.22), encoded by gvg:HMPREF0421_20576.

Genes: gva:HMPREF0424_0902, gva:HMPREF0424_0114, gvg:HMPREF0421_20576

Subsystem: Carbon fixation in photosynthetic organisms